Cardiolipin Biosynthesis CL(14:0/19:0/i-20:0/i-20:0) (PW203256)

Organism: Homo sapiens
Category: Metabolic

Summary:
Cardiolipin (CL) is an important component of the inner mitochondrial membrane where it constitutes about 20% of the total lipid composition. It is essential for the optimal function of numerous enzymes that are involved in mitochondrial energy metabolism (Wikipedia). Cardiolipin biosynthesis occurs mainly in the mitochondria, but there also exists an alternative synthesis route for CDP-diacylglycerol that takes place in the endoplasmic reticulum. This second route may supplement this pathway. All membrane-localized enzymes are coloured dark green in the image. First, dihydroxyacetone phosphate (or glycerone phosphate) from glycolysis is used by the cytosolic enzyme glycerol-3-phosphate dehydrogenase [NAD(+)] to synthesize sn-glycerol 3-phosphate. Second, the mitochondrial outer membrane enzyme glycerol-3-phosphate acyltransferase esterifies an acyl-group to the sn-1 position of sn-glycerol 3-phosphate to form 1-acyl-sn-glycerol 3-phosphate (lysophosphatidic acid or LPA). Third, the enzyme 1-acyl-sn-glycerol-3-phosphate acyltransferase converts LPA into phosphatidic acid (PA or 1,2-diacyl-sn-glycerol 3-phosphate) by esterifying an acyl-group to the sn-2 position of the glycerol backbone. PA is then transferred to the inner mitochondrial membrane to continue cardiolipin synthesis. Fourth, magnesium-dependent phosphatidate cytidylyltransferase catalyzes the conversion of PA into CDP-diacylglycerol. Fifth, CDP-diacylglycerol--glycerol-3-phosphate 3-phosphatidyltransferase synthesizes phosphatidylglycerophosphate (PGP). Sixth, phosphatidylglycerophosphatase and protein-tyrosine phosphatase dephosphorylates PGP to form phosphatidylglycerol (PG). Last, cardiolipin synthase catalyzes the synthesis of cardiolipin by transferring a phosphatidyl group from a second CDP-diacylglycerol to PG. It requires a divalent metal cation cofactor.

Reactions among these elements:
1. Dihydroxyacetone phosphate + NADH => Glycerol 3-phosphate + NAD; catalysed by Glycerol-3-phosphate dehydrogenase [NAD(+)], cytoplasmic (GPD1)
2. Tetradecanoyl-CoA  + Glycerol 3-phosphate => Coenzyme A + LysoPA(14:0/0:0); catalysed by Glycerol-3-phosphate acyltransferase (GPAM), glycerol-3-phosphate acyltransferase

Proteins:
Glycerol-3-phosphate dehydrogenase [NAD(+)], cytoplasmic (GPD1, P21695); 1-Acyl-sn-glycerol-3-phosphate acyltransferase epsilon (AGPAT5, Q9NUQ2); Phosphatidate cytidylyltransferase 2 (CDS2, O95674); CDP-diacylglycerol--glycerol-3-phosphate 3-phosphatidyltransferase, mitochondrial (PGS1, Q32NB8); Phosphatidylglycerophosphatase and protein-tyrosine phosphatase 1 (PTPMT1, Q8WUK0); Cardiolipin synthase (CRLS1, Q9UJA2); Glycerol-3-phosphate acyltransferase

Genes in the diagram:
GPAM

Metabolites:
CDP-DG(i-20:0/i-20:0); Coenzyme A; Cytidine monophosphate; Cytidine triphosphate; Dihydroxyacetone phosphate; Glycerol 3-phosphate; Hydrogen Ion; LysoPA(14:0/0:0); NAD; NADH; Nonadecanoyl-CoA; PG(16:0/16:0); PGP(14:0/19:0); Phosphate; Pyrophosphate; Tetradecanoyl-CoA ; Water

References:
PMID 16678169, PMID 21173190, PMID 22409430, PMID 16460752